638 (emmaatlls/git_repository_emma): Transport, extracellular
Organism: an organism or community that the file does not name
32 reactions and 32 genes.
The model file names no subsystems; reactions are grouped by the subsystem or pathway that their identifiers have in BiGG, VMH, KEGG or MetaCyc, so a group may be only a fragment of its pathway.

- 4-Aminobutanoate [extracellular space] + H+ [extracellular space] → 4-Aminobutanoate [cytosol] + H+ [cytosol]. 4 aminobutyrate reversible transport in via proton symport, encoded by PIEJJB_02458.
- Acetaldehyde [extracellular space] ⇌ Acetaldehyde [cytosol]. Acetaldehyde reversible transport, spontaneous (no gene).
- N-Acetyl-D-mannosamine [extracellular space] + Phosphoenolpyruvate [cytosol] → N-Acetyl-D-mannosamine 6-phosphate [cytosol] + Pyruvate [cytosol]. N-acetyl-D-mannosamine transport via PTS, encoded by PIEJJB_03261 or PIEJJB_03525.
- N-Acetylneuraminate [extracellular space] + H+ [extracellular space] → N-Acetylneuraminate [cytosol] + H+ [cytosol]. N-acetylneuraminate proton symport, encoded by PIEJJB_00964.
- L-Arginine [extracellular space] + H+ [extracellular space] → L-Arginine [cytosol] + H+ [cytosol]. L arganine reversible transport via proton symport, encoded by PIEJJB_03545.
- L-Arginine [extracellular space] ⇌ L-Arginine [cytosol]. ARGtiDF, encoded by PIEJJB_03544.
- Biotin [extracellular space] + H+ [extracellular space] → Biotin [cytosol] + H+ [cytosol]. Biotin uptake, encoded by PIEJJB_00346.
- ATP [cytosol] + Deoxyribose [extracellular space] + H2O [cytosol] → ADP [cytosol] + Deoxyribose [cytosol] + H+ [cytosol] + Phosphate [cytosol]. Deoxyribose transport via ABC system, encoded by PIEJJB_02729 and PIEJJB_03225 and PIEJJB_03227.
- Fe2+ [extracellular space] → Fe2+ [cytosol]. Iron  II  transport, encoded by PIEJJB_01400 or PIEJJB_03440.
- Formate [cytosol] → Formate [extracellular space]. Formate transport via diffusion, encoded by PIEJJB_02726.
- Glycerol [cytosol] ⇌ Glycerol [extracellular space]. Glycerol transport via channel, encoded by PIEJJB_01497.
- Guanine [extracellular space] ⇌ Guanine [cytosol]. Guanine transport, encoded by PIEJJB_03794.
- Guanine [extracellular space] + H+ [extracellular space] → Guanine [cytosol] + H+ [cytosol]. Guanine reversible transport via proton symport, encoded by PIEJJB_01239.
- H2O [extracellular space] ⇌ H2O [cytosol]. H2O transport via diffusion, spontaneous (no gene).
- H+ [extracellular space] + Hypoxanthine [extracellular space] → H+ [cytosol] + Hypoxanthine [cytosol]. Hypoxanthine reversible transport via proton symport, encoded by PIEJJB_01239.
- H+ [extracellular space] + Potassium [extracellular space] → H+ [cytosol] + Potassium [cytosol]. Potassium reversible transport  via proton symport, encoded by PIEJJB_02351 or PIEJJB_02835 or PIEJJB_02895 or (PIEJJB_02351 and PIEJJB_02895).
- L-Lysine [extracellular space] ⇌ L-Lysine [cytosol]. LYStiDF, encoded by PIEJJB_03544.
- H+ [extracellular space] + L-Lactate [extracellular space] → H+ [cytosol] + L-Lactate [cytosol]. L lactate reversible transport via proton symport, encoded by PIEJJB_03557.
- ATP [cytosol] + H2O [cytosol] + Maltotetraose [extracellular space] → ADP [cytosol] + H+ [cytosol] + Maltotetraose [cytosol] + Phosphate [cytosol]. Maltotetraose transport via ABC system (EC 3.6.3), encoded by PIEJJB_00734 and PIEJJB_00735.
- H+ [extracellular space] + Maltose [extracellular space] → H+ [cytosol] + Maltose [cytosol]. Maltose transport in via proton symport, encoded by PIEJJB_00964.
- H+ [extracellular space] + D-Mannose [extracellular space] → H+ [cytosol] + D-Mannose [cytosol]. D mannose transport in via proton symport, encoded by PIEJJB_00964.
- H+ [extracellular space] + Sodium [cytosol] → H+ [cytosol] + Sodium [extracellular space]. Sodium proton antiporter  HNA is 11, encoded by PIEJJB_00131 or PIEJJB_01904 or PIEJJB_01905 or PIEJJB_01907 or PIEJJB_01908 or PIEJJB_03333.
- Ammonium [extracellular space] ⇌ Ammonium [cytosol]. Ammonia reversible transport, encoded by PIEJJB_03702.
- Ornithine [extracellular space] ⇌ Ornithine [cytosol]. Ornithine transport via diffusion, encoded by PIEJJB_03544.
- Protoheme [extracellular space] ⇌ Protoheme [cytosol]. Heme transport, encoded by PIEJJB_00239 or PIEJJB_01601.
- H+ [extracellular space] + (R)-Pantothenate [extracellular space] → H+ [cytosol] + (R)-Pantothenate [cytosol]. Pantothenate reversible transport via proton symport, encoded by PIEJJB_00565.
- H+ [extracellular space] + Spermidine [cytosol] → H+ [cytosol] + Spermidine [extracellular space]. Spermidine transport in via proton antiport, no gene assigned.
- H+ [extracellular space] + Sucrose [extracellular space] → H+ [cytosol] + Sucrose [cytosol]. Sucrose transport in via proton symport, encoded by PIEJJB_00964.
- Thymine [extracellular space] ⇌ Thymine [cytosol]. Thymine reversible transport via facilated diffusion, encoded by PIEJJB_03794.
- Uracil [extracellular space] ⇌ Uracil [cytosol]. Uracil transport via facilated diffusion, encoded by PIEJJB_03794.
Boundary reactions, extracellular space, both ways: Ethanolamine.
Boundary reactions, cytosol, both ways: Phenylacetaldehyde.

Genes: PIEJJB_02458, PIEJJB_03261, PIEJJB_03525, PIEJJB_00964, PIEJJB_03545, PIEJJB_03544, PIEJJB_00346, PIEJJB_02729, PIEJJB_03225, PIEJJB_03227, PIEJJB_01400, PIEJJB_03440, PIEJJB_02726, PIEJJB_01497, PIEJJB_03794, PIEJJB_01239, PIEJJB_02351, PIEJJB_02835, PIEJJB_02895, PIEJJB_03557, PIEJJB_00734, PIEJJB_00735, PIEJJB_00131, PIEJJB_01904, PIEJJB_01905, PIEJJB_01907, PIEJJB_01908, PIEJJB_03333, PIEJJB_03702, PIEJJB_00239, PIEJJB_01601, PIEJJB_00565